One subsystem of Path2Models BMID000000141675, a genome-scale metabolic model of Streptomyces sp. SirexAA-E: 3 reactions and 11 genes.
The model assigns no subsystems; reactions are grouped by the KEGG pathway of their KEGG reaction, so a group may be only a fragment of its pathway. Arrows are two-way because the pipeline did not curate directions.

reaction | equation | compartment | EC | gene rule | PMID
beta-D-Glucosyl-2-coumarinate glucohydrolase | H2O + cis-beta-D-glucosyl-2-hydroxycinnamate <-> cis-2-coumarate + D-glucopyranose | intracellular | 3.2.1.21 | SACTE_0318 or SACTE_0531 or SACTE_2286 or SACTE_4332 or SACTE_4719 or SACTE_4737 or SACTE_4739 or SACTE_5226 or SACTE_5460 or SACTE_5815 | -
R04999 | H2O + coumarin <-> H(+) + cis-2-coumarate | intracellular | - | - | -
S-Adenosyl-L-methionine:caffeoyl-CoA 3-O-methyltransferase | H(+) + S-adenosyl-L-homocysteine + feruloyl-CoA <-> S-adenosyl-L-methionine + caffeoyl-CoA | intracellular | 2.1.1.104 | MetaCyc_GHMW_1869_MONOMER | -

Subsystem: Phenylpropanoid biosynthesis